A KEGG organism pathway
Organism: Mycoplasmopsis bovirhinis (Prokaryotes > Bacteria > Mycoplasmatota > Mycoplasmopsis)
Projected from a reference pathway through KEGG orthologs, so not all of it need apply to this organism.
Only part of this genome's gene assignments is listed here.

[Reactions]
* dTMP => dTDP. ATP + dTMP <=> ADP + dTDP (R02094, EC 2.7.4.9). Catalysed by dTMP kinase: CO229_00245.
* Inosine <=> Hypoxanthine. Inosine + Orthophosphate <=> Hypoxanthine + alpha-D-Ribose 1-phosphate (R01863, EC 2.4.2.1). Catalysed by purine-nucleoside phosphorylase: deoD (CO229_01565).
* Guanosine <=> Guanine. Guanosine + Orthophosphate <=> Guanine + alpha-D-Ribose 1-phosphate (R02147, EC 2.4.2.1). Catalysed by purine-nucleoside phosphorylase: deoD.
* Deoxyguanosine <=> Guanine. Deoxyguanosine + Orthophosphate <=> Guanine + 2-Deoxy-D-ribose 1-phosphate (R01969, EC 2.4.2.1). Catalysed by purine-nucleoside phosphorylase: deoD.
* Cytidine => Uridine. Cytidine + H2O <=> Uridine + Ammonia (R01878, EC 3.5.4.5). Catalysed by cytidine deaminase: cdd (CO229_01180).
* dUMP => dUDP. ATP + dUMP <=> ADP + dUDP (R02098, EC 2.7.4.9). Catalysed by dTMP kinase: CO229_00245.
* Deoxycytidine => Deoxyuridine. Deoxycytidine + H2O <=> Deoxyuridine + Ammonia (R02485, EC 3.5.4.5). Catalysed by cytidine deaminase: cdd.
* Adenosine <=> Adenine. Adenosine + Orthophosphate <=> Adenine + alpha-D-Ribose 1-phosphate (R01561, EC 2.4.2.1). Catalysed by purine-nucleoside phosphorylase: deoD.
* Xanthosine <=> Xanthine. Xanthosine + Orthophosphate <=> Xanthine + alpha-D-Ribose 1-phosphate (R02297, EC 2.4.2.1). Catalysed by purine-nucleoside phosphorylase: deoD.
* Deoxyinosine <=> Hypoxanthine. Deoxyinosine + Orthophosphate <=> Hypoxanthine + 2-Deoxy-D-ribose 1-phosphate (R02748, EC 2.4.2.1). Catalysed by purine-nucleoside phosphorylase: deoD.
* Deoxyadenosine <=> Adenine. Deoxyadenosine + Orthophosphate <=> Adenine + 2-Deoxy-D-ribose 1-phosphate (R02557, EC 2.4.2.1). Catalysed by purine-nucleoside phosphorylase: deoD.

Name of this pathway: Nucleotide metabolism - Mycoplasmopsis bovirhinis
KEGG pathway mboh01232
Class: Pathway map
